Galactose metabolism in an organism or community that the file does not name
Subsystem of Model Exported from COBRA Toolbox (emilpaulitz/PCM), a genome-scale metabolic model of an organism or community that the file does not name. It holds 7 reactions and 7 genes.

1. galactosylglycerol galactohydrolase (R01104), EC 3.2.1.22
   H2O, water + 3-beta-D-Galactosyl-sn-glycerol -> Glycerol + D-Galactose  (chloroplast)
   Note: Evidence and GPR from Uniprot or BRENDA

2. D-galactose 1-epimerase; (R10619), EC 5.1.3.3
   D-Galactose <-> alpha-D-Galactose  (chloroplast)
   Genes: unknown gene
   Note: Unclear enzyme, but required to connect metabolism

3. ATP:alpha-D-galactose 1-phosphotransferase (R01092), EC 2.7.1.6
   Adenosine 5-triphosphate + H+, proton + alpha-D-Galactose <-> Adenosine 5-diphosphate + alpha-D-Galactose 1-phosphate  (chloroplast)
   Genes: Potri.008G102800 or Potri.010G148100
   Note: Evidence and GPR from Uniprot or BRENDA

4. UDP-glucose:alpha-D-galactose-1-phosphate uridylyltransferase (R00955), EC 2.7.7.12
   UDP-Glucose + alpha-D-Galactose 1-phosphate <-> UDP-alpha-D-galactose + 2 H+, proton + Glucose 1-phosphate  (chloroplast)
   Note: Evidence and GPR from Uniprot or BRENDA

5. UTP:alpha-D-galactose-1-phosphate uridylyltransferase (R00502), EC 2.7.7.10, 2.7.7.64
   Uridine triphosphate + alpha-D-Galactose 1-phosphate <-> Diphosphate, Pyrophosphate + UDP-alpha-D-galactose + H+, proton  (chloroplast)
   Genes: Potri.002G077400 or Potri.005G183200 or Potri.019G034400 or Potri.006G233200
   Note: Evidence and GPR from Uniprot or BRENDA

6. alpha-D-Glucose 1-phosphate 1,6-phosphomutase (R00959), EC 5.4.2.2
   2 H+, proton + Glucose 1-phosphate <-> alpha-D-Glucose 6-phosphate  (chloroplast)
   Genes: ATYo_0_5G50690

7. sucrose glucohydrolase (R00801), EC 3.2.1.10, 3.2.1.20, 3.2.1.26, 3.2.1.48
   H2O, water + Sucrose -> Glucose + D-Fructose  (chloroplast)
   Note: Evidence and GPR from Uniprot or BRENDA

Genes: ATYo_0_5G50690, Potri.008G102800, Potri.010G148100, Potri.002G077400, Potri.005G183200, Potri.019G034400, Potri.006G233200